octane oxidation in Serinicoccus marinus
Subsystem of Serinicoccus-marinus (paromita98/RECONSTRUCTION-OF-GENOME-SCALE-METABOLIC-MODEL), a genome-scale metabolic model of Serinicoccus marinus. It holds 56 reactions and 12 genes.

1. 2,5-dioxopentanoate:NADP+ 5-oxidoreductase, EC 1.2.1.26
   H2O + NADP + 2,5-Dioxopentanoate <-> 2 H+ + 2-Oxoglutarate + NADPH  (cytosol)
   Genes: NZ_CP043808_1_1073696_1075090 or NZ_CP043808_1_1169361_1170830 or NZ_CP043808_1_118565_117198 or NZ_CP043808_1_1233613_1234986 or NZ_CP043808_1_1243230_1244666

2. Acetaldehyde:NAD+ oxidoreductase, EC 1.2.1.5
   H2O + NAD + Acetaldehyde -> 2 H+ + NADH + Acetate  (cytosol)
   Genes: NZ_CP043808_1_1169361_1170830 or NZ_CP043808_1_118565_117186 or NZ_CP043808_1_1243230_1244666

3. 3-aminopropanal:NAD+ oxidoreductase, EC 1.2.1.5
   2 H+ + NADH + beta-Alanine <-> H2O + NAD + 3-Aminopropanal  (cytosol)
   Genes: NZ_CP043808_1_1169361_1170830 or NZ_CP043808_1_118565_117186 or NZ_CP043808_1_1243230_1244666

4. Butanoate:CoA ligase (AMP-forming), EC 6.2.1.3
   ATP + CoA + Butyrate -> PPi + H+ + AMP + Butyryl-CoA  (cytosol)
   Genes: NZ_CP043808_1_2898746_2900320

5. Palmitate:CoA ligase (AMP-forming), EC 6.2.1.3
   ATP + CoA + Palmitate -> PPi + H+ + AMP + Palmitoyl-CoA  (cytosol)
   Genes: NZ_CP043808_1_2898746_2900320

6. D-Glyceraldehyde:NAD+ oxidoreductase, EC 1.2.1.3, 1.1.1.70
   H2O + NAD + D-Glyceraldehyde -> 2 H+ + NADH + Glycerate  (cytosol)
   Genes: NZ_CP043808_1_1169361_1170830 or NZ_CP043808_1_118565_117198 or NZ_CP043808_1_1243230_1244666

7. 4-Aminobutyraldehyde:NAD+ oxidoreductase, EC 1.2.1.3, 1.1.1.70
   H2O + NADP + 4-Aminobutanal -> 2 H+ + NADPH + GABA  (cytosol)
   Genes: NZ_CP043808_1_1169361_1170830 or NZ_CP043808_1_118565_117198 or NZ_CP043808_1_1243230_1244666

8. 4-aminobutanal:NAD+ 1-oxidoreductase, EC 1.2.1.3, 1.1.1.70
   H2O + NAD + 4-Aminobutanal -> 2 H+ + NADH + GABA  (cytosol)
   Genes: NZ_CP043808_1_1169361_1170830 or NZ_CP043808_1_118565_117198 or NZ_CP043808_1_1243230_1244666

9. Indole-3-acetaldehyde:NAD+ oxidoreductase, EC 1.2.1.3, 1.1.1.70
   H2O + NAD + Indoleacetaldehyde <-> 2 H+ + NADH + Indoleacetate  (cytosol)
   Genes: NZ_CP043808_1_1169361_1170830 or NZ_CP043808_1_118565_117198 or NZ_CP043808_1_1243230_1244666

10. 2-Propyn-1-al:NAD+ oxidoreductase, EC 1.2.1.3, 1.1.1.70
   H2O + NAD + 2-Propyn-1-al <-> 2 H+ + NADH + Propynoate  (cytosol)
   Genes: NZ_CP043808_1_1169361_1170830 or NZ_CP043808_1_118565_117198 or NZ_CP043808_1_1243230_1244666

11. D-Glucuronolactone:NAD+ oxidoreductase, EC 1.2.1.3, 1.1.1.70
   2 H2O + NAD + Glucurone -> 3 H+ + NADH + D-Glucarate  (cytosol)
   Genes: NZ_CP043808_1_1169361_1170830 or NZ_CP043808_1_118565_117198 or NZ_CP043808_1_1243230_1244666

12. 4-Trimethylammoniobutanal:NAD+ 1-oxidoreductase, EC 1.2.1.47
   H2O + NAD + 4-Trimethylammoniobutanal <-> 2 H+ + NADH + gamma-butyrobetaine  (cytosol)
   Genes: NZ_CP043808_1_1169352_1170788 or NZ_CP043808_1_118565_117186 or NZ_CP043808_1_1233613_1234986 or NZ_CP043808_1_1243239_1244684

13. 3,4-Dihydroxyphenylacetaldehyde:NAD+ oxidoreductase, EC 1.2.1.5
   H2O + NAD + Protocatechuatealdehyde <-> 2 H+ + NADH + Homoprotocatechuate  (cytosol)
   Genes: NZ_CP043808_1_1169361_1170830 or NZ_CP043808_1_118433_117195 or NZ_CP043808_1_1233808_1234938 or NZ_CP043808_1_1243218_1244645

14. (S)-Methylmalonate semialdehyde:NAD+ oxidoreductase, EC 1.2.1.3, 1.1.1.70
   H2O + NAD + 3-Oxo-2-methylpropanoate <-> 2 H+ + NADH + Methylmalonate  (cytosol)
   Genes: NZ_CP043808_1_1169361_1170830 or NZ_CP043808_1_118565_117198 or NZ_CP043808_1_1243230_1244666

15. Imidazole acetaldehyde:NAD+ oxidoreductase, EC 1.2.1.3, 1.1.1.70
   H2O + NAD + Imidazole acetaldehyde <-> 2 H+ + NADH + 4-Imidazoleacetate  (cytosol)
   Genes: NZ_CP043808_1_1169361_1170830 or NZ_CP043808_1_118565_117198 or NZ_CP043808_1_1243230_1244666

16. 3alpha,7alpha-Dihydroxy-5beta-cholestan-26-al:NAD+ oxidoreductase, EC 1.2.1.3, 1.1.1.70
   H2O + NAD + 3alpha,7alpha-Dihydroxy-5beta-cholestan-26-al <-> 2 H+ + NADH + 3alpha,7alpha-Dihydroxy-5beta-cholestanate  (cytosol)
   Genes: NZ_CP043808_1_1169361_1170830 or NZ_CP043808_1_118565_117198 or NZ_CP043808_1_1243230_1244666

17. 3,4-Dihydroxymandelaldehyde:NAD+ oxidoreductase, EC 1.2.1.5
   H2O + NAD + 3,4-Dihydroxymandelaldehyde <-> 2 H+ + NADH + Dihydroxymandelic acid  (cytosol)
   Genes: NZ_CP043808_1_1169361_1170830 or NZ_CP043808_1_118565_117186 or NZ_CP043808_1_1243230_1244666

18. 3-Methoxy-4-hydroxyphenylglycolaldehyde:NAD+ oxidoreductase, EC 1.2.1.5
   H2O + NAD + 3-Methoxy-4-hydroxyphenylglycolaldehyde <-> 2 H+ + NADH + Vanillylmandelic acid  (cytosol)
   Genes: NZ_CP043808_1_1169361_1170830 or NZ_CP043808_1_118565_117186 or NZ_CP043808_1_1243230_1244666

19. 5-Hydroxyindoleacetaldehyde:NAD+ oxidoreductase, EC 1.2.1.3, 1.1.1.70
   H2O + NAD + 5-Hydroxyindoleacetaldehyde <-> 2 H+ + NADH + 5-Hydroxyindoleacetate  (cytosol)
   Genes: NZ_CP043808_1_1169361_1170830 or NZ_CP043808_1_118565_117198 or NZ_CP043808_1_1243230_1244666

20. N4-Acetylaminobutanal:NAD+ oxidoreductase, EC 1.2.1.3, 1.1.1.70
   H2O + NAD + N4-Acetylaminobutanal <-> 2 H+ + NADH + 4-Acetamidobutanoate  (cytosol)
   Genes: NZ_CP043808_1_1169361_1170830 or NZ_CP043808_1_118565_117198 or NZ_CP043808_1_1243230_1244666

21. Chloroacetaldehyde:NAD+ oxidoreductase, EC 1.2.1.3, 1.1.1.70
   H2O + NAD + 2-Chloroethanal <-> 2 H+ + NADH + Chloroacetic acid  (cytosol)
   Genes: NZ_CP043808_1_1169361_1170830 or NZ_CP043808_1_118565_117198 or NZ_CP043808_1_1243230_1244666

22. Aldehyde:NAD+ oxidoreductase, EC 1.2.1.3, 1.1.1.70
   H2O + NAD + Perillaldehyde <-> 2 H+ + NADH + Perillic acid  (cytosol)
   Genes: NZ_CP043808_1_1169361_1170830 or NZ_CP043808_1_118565_117198 or NZ_CP043808_1_1243230_1244666

23. FACOAL140(ISO), EC 6.2.1.3
   ATP + CoA + fa1 -> PPi + AMP + fa1coa  (cytosol)
   Genes: NZ_CP043808_1_2898746_2900320

24. FACOAL150(anteiso), EC 6.2.1.3
   ATP + CoA + fa4 -> PPi + AMP + fa4coa  (cytosol)
   Genes: NZ_CP043808_1_2898746_2900320

25. FACOAL150(ISO), EC 6.2.1.3
   ATP + CoA + fa3 -> PPi + AMP + fa3coa  (cytosol)
   Genes: NZ_CP043808_1_2898746_2900320

26. FACOAL160(ISO), EC 6.2.1.3
   ATP + CoA + fa6 -> PPi + AMP + fa6coa  (cytosol)
   Genes: NZ_CP043808_1_2898746_2900320

27. FACOAL170(anteiso), EC 6.2.1.3
   ATP + CoA + fa12 -> PPi + AMP + fa12coa  (cytosol)
   Genes: NZ_CP043808_1_2898746_2900320

28. FACOAL170(ISO), EC 6.2.1.3
   ATP + CoA + fa11 -> PPi + AMP + fa11coa  (cytosol)
   Genes: NZ_CP043808_1_2898746_2900320

29. acyl-coenzyme A ligase, EC 6.2.1.3
   ATP + CoA + Myristic acid -> PPi + H+ + AMP + Myristoyl-CoA  (cytosol)
   Genes: NZ_CP043808_1_2898746_2900320

30. fatty-acid-CoA ligase (decanoate transport via vectoral Co-A coupling), EC 6.2.1.3
   ATP [cytosol] + CoA [cytosol] + H+ [extracellular space] + Decanoate [extracellular space] -> PPi [cytosol] + 2 H+ [cytosol] + AMP [cytosol] + Decanoyl-CoA [cytosol]
   Genes: NZ_CP043808_1_2898746_2900320

31. fatty-acid-CoA ligase (dodecanoate transport via vectoral Co-A coupling), EC 6.2.1.3
   ATP [cytosol] + CoA [cytosol] + H+ [extracellular space] + ddca [extracellular space] -> PPi [cytosol] + 2 H+ [cytosol] + AMP [cytosol] + Lauroyl-CoA [cytosol]
   Genes: NZ_CP043808_1_2898746_2900320

32. fatty-acid-CoA ligase (tetradecanoate transport via vectoral Co-A coupling), EC 6.2.1.3
   ATP [cytosol] + CoA [cytosol] + H+ [extracellular space] + Myristic acid [extracellular space] -> PPi [cytosol] + 2 H+ [cytosol] + AMP [cytosol] + Myristoyl-CoA [cytosol]
   Genes: NZ_CP043808_1_2898746_2900320

33. fatty-acid-CoA ligase (tetradecenoate transport via vectoral Co-A coupling), EC 6.2.1.3
   ATP [cytosol] + CoA [cytosol] + H+ [extracellular space] + tetradecenoate [extracellular space] -> PPi [cytosol] + H+ [cytosol] + AMP [cytosol] + Tetradecenoyl-CoA [cytosol]
   Genes: NZ_CP043808_1_2898746_2900320

34. fatty-acid-CoA ligase (hexadecanoate transport via vectoral Co-A coupling), EC 6.2.1.3
   ATP [cytosol] + CoA [cytosol] + H+ [extracellular space] + Palmitate [extracellular space] -> PPi [cytosol] + 2 H+ [cytosol] + AMP [cytosol] + Palmitoyl-CoA [cytosol]
   Genes: NZ_CP043808_1_2898746_2900320

35. fatty-acid-CoA ligase (hexadecenoate transport via vectoral Co-A coupling), EC 6.2.1.3
   ATP [cytosol] + CoA [cytosol] + H+ [extracellular space] + hexadecenoate [extracellular space] -> PPi [cytosol] + H+ [cytosol] + AMP [cytosol] + Hexadecenoyl-CoA [cytosol]
   Genes: NZ_CP043808_1_2898746_2900320

36. fatty-acid-CoA ligase (octadecanoate transport via vectoral Co-A coupling), EC 6.2.1.3
   ATP [cytosol] + CoA [cytosol] + H+ [extracellular space] + ocdca [extracellular space] -> PPi [cytosol] + 2 H+ [cytosol] + AMP [cytosol] + strcoa [cytosol]
   Genes: NZ_CP043808_1_2898746_2900320

37. fatty-acid-CoA ligase (octadecenoate transport via vectoral Co-A coupling), EC 6.2.1.3
   ATP [cytosol] + CoA [cytosol] + H+ [extracellular space] + octadecenoate [extracellular space] -> PPi [cytosol] + H+ [cytosol] + AMP [cytosol] + Octadecenoyl-CoA [cytosol]
   Genes: NZ_CP043808_1_2898746_2900320

38. fatty-acid-CoA ligase (hexanoate transport via vectoral Co-A coupling), EC 6.2.1.3
   ATP [cytosol] + CoA [cytosol] + H+ [extracellular space] + Hexanoate [extracellular space] -> PPi [cytosol] + 2 H+ [cytosol] + AMP [cytosol] + Hexanoyl-CoA [cytosol]
   Genes: NZ_CP043808_1_2898746_2900320

39. fatty-acid-CoA ligase (octanoate transport via vectoral Co-A coupling), EC 6.2.1.3
   ATP [cytosol] + CoA [cytosol] + H+ [extracellular space] + octanoate [extracellular space] -> PPi [cytosol] + 2 H+ [cytosol] + AMP [cytosol] + Octanoyl-CoA [cytosol]
   Genes: NZ_CP043808_1_2898746_2900320

40. fatty-acid--CoA ligase (octadecynoate), EC 6.2.1.3
   ATP + CoA + octadecynoate -> PPi + AMP + Octadecynoyl-CoA  (cytosol)
   Genes: NZ_CP043808_1_2898746_2900320

41. acyl-coenzyme A ligase, EC 6.2.1.3
   ATP + CoA + ocdca -> PPi + H+ + AMP + strcoa  (cytosol)
   Genes: NZ_CP043808_1_2898746_2900320

42. acyl-coenzyme A ligase, EC 6.2.1.3
   ATP + CoA + ddca -> PPi + H+ + AMP + Lauroyl-CoA  (cytosol)
   Genes: NZ_CP043808_1_2898746_2900320

43. fatty-acid--CoA ligase (decanoate), peroxisomal, EC 6.2.1.3
   ATP + CoA + Decanoate -> PPi + H+ + AMP + Decanoyl-CoA  (cytosol)
   Genes: NZ_CP043808_1_2898746_2900320

44. 1-octanal dehydrogenase (NAD+), EC 1.2.1.3, 1.1.1.70
   H2O + NAD + octanal <-> 2 H+ + NADH + octanoate  (cytosol)
   Genes: NZ_CP043808_1_1169361_1170830 or NZ_CP043808_1_118565_117198 or NZ_CP043808_1_1243230_1244666

45. octanoyl-CoA ligase, EC 6.2.1.3
   ATP + CoA + octanoate -> PPi + H+ + AMP + Octanoyl-CoA  (cytosol)
   Genes: NZ_CP043808_1_2898746_2900320

46. fatty aldehyde dehydrogenase, EC 1.2.1.3, 1.1.1.70
   H2O + NAD + 1-Octanal <-> 2 H+ + NADH + octanoate  (cytosol)
   Genes: NZ_CP043808_1_1169361_1170830 or NZ_CP043808_1_118565_117198 or NZ_CP043808_1_1243230_1244666

47. fatty-acid--CoA ligase (Iso-C16:1), EC 6.2.1.3
   ATP + CoA + Fatty acid (Iso-C16:1) <-> PPi + H+ + AMP + Iso-C16:1 CoA  (cytosol)
   Genes: NZ_CP043808_1_2898746_2900320

48. fatty-acid--CoA ligase (anteiso-C17:1), EC 6.2.1.3
   ATP + CoA + Fatty acid (Anteiso-C17:1) <-> PPi + H+ + AMP + Anteiso-C17:1 CoA  (cytosol)
   Genes: NZ_CP043808_1_2898746_2900320

49. fatty-acid--CoA ligase (Iso-C17:1), EC 6.2.1.3
   ATP + CoA + Fatty acid (Iso-C17:1) <-> PPi + H+ + AMP + Iso-C17:1 CoA  (cytosol)
   Genes: NZ_CP043808_1_2898746_2900320

50. fatty-acid--CoA ligase (Iso-C14:0), EC 6.2.1.3
   ATP + CoA + fa1 -> PPi + AMP + Iso-C14:0 CoA  (cytosol)
   Genes: NZ_CP043808_1_2898746_2900320

51. fatty-acid--CoA ligase (anteiso-C15:0), EC 6.2.1.3
   ATP + CoA + fa4 -> PPi + AMP + Anteiso-C15:0 CoA  (cytosol)
   Genes: NZ_CP043808_1_2898746_2900320

52. fatty-acid--CoA ligase (Iso-C15:0), EC 6.2.1.3
   ATP + CoA + fa3 -> PPi + AMP + Iso-C15:0 CoA  (cytosol)
   Genes: NZ_CP043808_1_2898746_2900320

53. fatty-acid--CoA ligase (Iso-C16:0), EC 6.2.1.3
   ATP + CoA + fa6 -> PPi + AMP + Iso-C16:0 CoA  (cytosol)
   Genes: NZ_CP043808_1_2898746_2900320

54. fatty-acid--CoA ligase (Iso-C17:0), EC 6.2.1.3
   ATP + CoA + fa11 -> PPi + AMP + Iso-C17:0 CoA  (cytosol)
   Genes: NZ_CP043808_1_2898746_2900320

55. acyl coa transferase (c18:1(c9)), EC 6.2.1.3
   ATP + CoA + Oleate -> PPi + H+ + AMP + cis-octadec-9-enoyl-coa  (cytosol)
   Genes: NZ_CP043808_1_2898746_2900320

56. 3-Butyn-1-al:NAD+ oxidoreductase, EC 1.2.1.3, 1.1.1.70
   H2O + NAD + 3-Butyn-1-al <-> 2 H+ + NADH + 3-Butynoate  (cytosol)
   Genes: NZ_CP043808_1_1169361_1170830 or NZ_CP043808_1_118565_117198 or NZ_CP043808_1_1243230_1244666

Genes: NZ_CP043808_1_1073696_1075090, NZ_CP043808_1_1169361_1170830, NZ_CP043808_1_118565_117198, NZ_CP043808_1_1233613_1234986, NZ_CP043808_1_1243230_1244666, NZ_CP043808_1_118565_117186, NZ_CP043808_1_2898746_2900320, NZ_CP043808_1_1169352_1170788, NZ_CP043808_1_1243239_1244684, NZ_CP043808_1_118433_117195, NZ_CP043808_1_1233808_1234938, NZ_CP043808_1_1243218_1244645